Blautia hydrogenotrophica DSM 10507 (danielriosgarza/hungerGamesModel): Vitamin B6 metabolism
Organism: Blautia hydrogenotrophica DSM 10507
7 reactions and 6 genes.

1. O-Phospho-4-hydroxy-L-threonine:2-oxoglutarate aminotransferase, EC 2.6.1.52
   L-glutamate(1-) + 2-Oxo-3-hydroxy-4-phosphobutanoate ⇌ 2-Oxoglutarate + O-Phospho-4-hydroxy-L-threonine  (cytoplasm)
   Genes: 476272.21.peg.3735

2. 4-Hydroxy-L-threonine synthase, EC 4.2.3, 4.2.3.1
   H2O + O-Phospho-4-hydroxy-L-threonine → 4-Hydroxy-L-threonine + phosphate  (cytoplasm)
   Genes: 476272.21.peg.2167

3. NAD-dependent threonine 4-phosphate dehydrogenase
   NAD+ + O-Phospho-4-hydroxy-L-threonine ⇌ 2-Amino-3-oxo-4-phosphonooxybutyrate + H+ + NADH  (cytoplasm)
   Genes: 476272.21.peg.3028 or 476272.21.peg.1778 or 476272.21.peg.321

4. 4-hydroxythreonine-4-phosphate dehydrogenase
   2-Amino-3-oxo-4-phosphonooxybutyrate + H+ → 3-Amino-2-oxopropyl phosphate + CO2  (cytoplasm)

5. Pyridoxamine Kinase, EC 2.7.1.35
   ATP + Pyridoxamine → ADP + H+ + Pyridoxamine 5-phosphate  (cytoplasm)
   Genes: 476272.21.peg.1177

6. Pyridoxal Kinase, EC 2.7.1.35
   ATP + Pyridoxal → ADP + H+ + Pyridoxal 5-phosphate  (cytoplasm)
   Genes: 476272.21.peg.1177

7. Pyridoxine Kinase, EC 2.7.1.35
   ATP + Pyridoxine → ADP + H+ + Pyridoxine 5-phosphate  (cytoplasm)
   Genes: 476272.21.peg.1177